Toluene degradation - Psychrobacter sp. PAMC27889
KEGG pathway psyp00623
Organism: Psychrobacter sp. PAMC27889 (Prokaryotes > Bacteria > other Gammaproteobacteria > Psychrobacter)
The steps and any description are KEGG's general ones. This genome's genes are matched to them by orthology.
Only part of this genome's gene assignments is listed here.
Class: Metabolism > Xenobiotics biodegradation and metabolism

## Reactions
- Benzyl alcohol => Benzaldehyde. Benzyl alcohol + NAD+ <=> Benzaldehyde + NADH + H+ (R01763, EC 1.1.1.90). Catalysed by aryl-alcohol dehydrogenase: E5677_07185.
- 4-Methylcatechol => 3-Methyl-cis,cis-hexadienedioate. 4-Methylcatechol + Oxygen <=> 3-Methyl-cis,cis-hexadienedioate (R05299, EC 1.13.11.1). Catalysed by catechol 1,2-dioxygenase: catA (E5677_05470).
- 3-Methyl-cis,cis-hexadienedioate => 4-Methylmuconolactone. 4-Methylmuconolactone <=> 3-Methyl-cis,cis-hexadienedioate (R05300, EC 5.5.1.1). Catalysed by muconate cycloisomerase: E5677_05480.
- 3-Methyl-cis,cis-hexadienedioate <=> 3-Methylmuconolactone (R09229, EC 5.5.1.1). Catalysed by muconate cycloisomerase: E5677_05480.
